Purine and Pyrimidine Biosynthesis in an organism or community that the file does not name
Subsystem of SRR9275362.asm1 (Gibbons-Lab/2021_microbiome_course_data), a genome-scale metabolic model of an organism or community that the file does not name. It holds 29 reactions and 31 genes.
The model file names no subsystems; reactions are grouped by the subsystem or pathway that their identifiers have in BiGG, VMH, KEGG or MetaCyc, so a group may be only a fragment of its pathway.

1. Adenylosuccinate synthase (ADSS), EC 6.3.4.4
   L-Aspartate + GTP + IMP → N6-(1,2-Dicarboxyethyl)-AMP + GDP + 2 H+ + Phosphate  (cytosol)
   Genes: k141_17_203

2. Adenylsuccinate lyase (ADSL1r), EC 4.3.2.2
   N6-(1,2-Dicarboxyethyl)-AMP ⇌ AMP + Fumarate  (cytosol)
   Genes: k141_21_404 or k141_31_22

3. Adenylosuccinate lyase (ADSL2r), EC 4.3.2.2
   (S)-2-[5-Amino-1-(5-phospho-D-ribosyl)imidazole-4-carboxamido]succinate ⇌ 5-Amino-1-(5-Phospho-D-ribosyl)imidazole-4-carboxamide + Fumarate  (cytosol)
   Genes: k141_21_404 or k141_31_22

4. Phosphoribosylaminoimidazolecarboxamide formyltransferase (AICART), EC 2.1.2.3
   10-Formyltetrahydrofolate + 5-Amino-1-(5-Phospho-D-ribosyl)imidazole-4-carboxamide ⇌ 5-Formamido-1-(5-phospho-D-ribosyl)imidazole-4-carboxamide + 5,6,7,8-Tetrahydrofolate  (cytosol)
   Genes: k141_21_74

5. IMP cyclohydrolase (IMPC), EC 2.1.2.3, 3.5.4.10
   H2O + IMP ⇌ 5-Formamido-1-(5-phospho-D-ribosyl)imidazole-4-carboxamide  (cytosol)
   Genes: k141_21_74

6. Phosphoribosylglycinamide formyltransferase (GARFT), EC 2.1.2.2
   10-Formyltetrahydrofolate + N1-(5-Phospho-D-ribosyl)glycinamide ⇌ N2-Formyl-N1-(5-phospho-D-ribosyl)glycinamide + H+ + 5,6,7,8-Tetrahydrofolate  (cytosol)
   Genes: k141_12_139 or k141_12_140 or k141_21_434

7. Phosphoribosylformylglycinamidine synthase (PRFGS), EC 6.3.5.3
   ATP + N2-Formyl-N1-(5-phospho-D-ribosyl)glycinamide + L-Glutamine + H2O → ADP + 2-(Formamido)-N1-(5-phospho-D-ribosyl)acetamidine + L-Glutamate + 2 H+ + Phosphate  (cytosol)
   Genes: k141_21_436

8. Phosphoribosylaminoimidazole synthase (PRAIS), EC 6.3.3.1
   ATP + 2-(Formamido)-N1-(5-phospho-D-ribosyl)acetamidine → ADP + 5-amino-1-(5-phospho-D-ribosyl)imidazole + H+ + Phosphate  (cytosol)
   Genes: k141_12_139 or k141_12_140

9. Phosphoribosylaminoimidazole carboxylase (AIRC2), EC 6.3.4.18
   5-amino-1-(5-phospho-D-ribosyl)imidazole + ATP + Bicarbonate → 5-phosphoribosyl-5-carboxyaminoimidazole + ADP + H+ + Phosphate  (cytosol)
   Genes: k141_12_135 or k141_12_136

10. Phosphoribosylaminoimidazole carboxylase (mutase rxn) (AIRC3), EC 5.4.99.18
   5-amino-1-(5-phospho-D-ribosyl)imidazole-4-carboxylate ⇌ 5-phosphoribosyl-5-carboxyaminoimidazole  (cytosol)
   Genes: k141_12_135

11. Fumarate dependent DHORD (DHORDfum), EC 1.3.98.1
   (S)-Dihydroorotate + Fumarate → Orotate + Succinate  (cytosol)
   Genes: k141_25_27

12. Orotate phosphoribosyltransferase (ORPT), EC 2.4.2.10
   Orotidine 5'-phosphate + Diphosphate ⇌ Orotate + 5-Phospho-alpha-D-ribose 1-diphosphate  (cytosol)
   Genes: k141_21_121

13. Glutamine phosphoribosyldiphosphate amidotransferase (GLUPRT), EC 2.4.2.14
   L-Glutamine + H2O + 5-Phospho-alpha-D-ribose 1-diphosphate → L-Glutamate + Diphosphate + 5-Phospho-beta-D-ribosylamine  (cytosol)
   Genes: k141_12_141

14. Phosphoribosylglycinamide synthase (PRAGSr), EC 6.3.4.13
   ATP + Glycine + 5-Phospho-beta-D-ribosylamine ⇌ ADP + N1-(5-Phospho-D-ribosyl)glycinamide + H+ + Phosphate  (cytosol)
   Genes: k141_12_139 or k141_12_140

15. GAR transformylase-T (GART), EC 2.1.2.-
   ATP + Formate + N1-(5-Phospho-D-ribosyl)glycinamide → ADP + N2-Formyl-N1-(5-phospho-D-ribosyl)glycinamide + H+ + Phosphate  (cytosol)
   Genes: k141_21_434

16. Aspartate carbamoyltransferase (ASPCT), EC 2.1.3.2
   L-Aspartate + Carbamoyl phosphate → N-Carbamoyl-L-aspartate + H+ + Phosphate  (cytosol)
   Genes: k141_21_127 or k141_21_423

17. Dihydroorotase (DHORTS), EC 3.5.2.3
   (S)-Dihydroorotate + H2O ⇌ N-Carbamoyl-L-aspartate + H+  (cytosol)
   Genes: k141_21_125 or k141_21_127

18. CTP synthase (glutamine) (CTPS2), EC 6.3.4.2
   ATP + L-Glutamine + H2O + UTP → ADP + CTP + L-Glutamate + 2 H+ + Phosphate  (cytosol)
   Genes: k141_21_235

19. Dihydoorotic acid dehydrogenase (quinone8) (DHORD2)
   (S)-Dihydroorotate + Ubiquinone-8 → Orotate + Ubiquinol-8  (cytosol)
   Genes: k141_21_122 or k141_25_27

20. Dihydroorotic acid (menaquinone-8) (DHORD5)
   (S)-Dihydroorotate + Menaquinone 8 → Menaquinol 8 + Orotate  (cytosol)
   Genes: k141_21_122 or k141_25_27 or (k141_21_122 and k141_21_123)

21. Dihydoorotic acid dehydrogenase  irreversible (DHORDi), EC 1.3.99.11
   (S)-Dihydroorotate + O2 → Hydrogen peroxide + Orotate  (cytosol)
   Genes: k141_21_122

22. IMP dehydrogenase (IMPD), EC 1.1.1.205
   H2O + IMP + NAD+ → H+ + NADH + Xanthosine 5'-phosphate  (cytosol)
   Genes: k141_12_63 or k141_21_108 or (k141_12_63 and k141_21_108)

23. GMP synthase (GMPS), EC 6.3.5.2
   ATP + Ammonium + Xanthosine 5'-phosphate → AMP + GMP + 2 H+ + Diphosphate  (cytosol)
   Genes: k141_17_51 or k141_21_259

24. Guanylate kinase  GMPdATP (GK2), EC 2.7.4.8
   DATP + GMP ⇌ DADP + GDP  (cytosol)
   Genes: k141_21_421

25. GMP synthase (GMPS2), EC 6.3.5.2
   ATP + L-Glutamine + H2O + Xanthosine 5'-phosphate → AMP + L-Glutamate + GMP + 2 H+ + Diphosphate  (cytosol)
   Genes: k141_17_51 or k141_21_259

26. Orotidine-5'-phosphate decarboxylase (OMPDC), EC 4.1.1.23
   H+ + Orotidine 5'-phosphate → CO2 + UMP  (cytosol)
   Genes: k141_21_121 or k141_21_124 or k141_21_422

27. Phosphoribosylaminoimidazolesuccinocarboxamide synthase (PRASCSi), EC 6.3.2.6
   5-amino-1-(5-phospho-D-ribosyl)imidazole-4-carboxylate + L-Aspartate + ATP → (S)-2-[5-Amino-1-(5-phospho-D-ribosyl)imidazole-4-carboxamido]succinate + ADP + H+ + Phosphate  (cytosol)
   Genes: k141_21_435

28. YUMP synthetase (YUMPS)
   Alpha-D-Ribose 5-phosphate + Uracil ⇌ H2O + Pseudouridine 5 phosphate  (cytosol)
   Genes: k141_11_32 or k141_12_90 or k141_21_71 or (k141_19_91 and k141_21_71)

29. MNXR70450 (BARB)
   H2O + NAD+ + Uracil ⇌ Barbiturate + H+ + NADH  (cytosol)

Genes: k141_21_404, k141_31_22, k141_17_203, k141_21_74, k141_12_135, k141_12_136, k141_21_127, k141_21_423, k141_21_235, k141_21_122, k141_25_27, k141_21_123, k141_21_125, k141_12_139, k141_12_140, k141_21_434, k141_21_421, k141_12_141, k141_17_51, k141_21_259, k141_12_63, k141_21_108, k141_21_121, k141_21_124, k141_21_422, k141_21_435, k141_21_436, k141_11_32, k141_12_90, k141_21_71, k141_19_91